AGORA2 Escherichia coli KTE234: Sulfur metabolism
Organism: Escherichia coli KTE234
12 reactions and 20 genes.

- S-Alkyl-L-cysteine S-oxide ⇌ 2-aminoacrylic acid + Alkyl sulfenate in the cytosol. S-Alkyl-L-cysteine S-oxide alkyl-sulfenate-lyase, encoded by A193_RS04715 or WP_001295517.1.
- Menaquinol 8 + Phosphoadenosine phosphosulfate → 2 H+ + Menaquinone 8 + adenosine 3,5-bismonophosphate(4-) + Sulfite in the cytosol. Adenosine phosphosulfate reductase (Menaquinol) (EC 1.8.4.8), encoded by 1181778.3.3620_12.peg.
- 5 H+ + 3 NADPH + Sulfite → 3 H2O + Hydrogen sulfide + 3 NADP+ in the cytosol. sulfite reductase (NADPH2) (EC 1.8.1.2), encoded by 1181778.3.3621_14.peg or 1181778.3.3622_15.peg.
- hydrogen cyanide + thiosulfate(2-) ⇌ H+ + Sulfite + thiocyanate in the cytosol. Thiosulfate Sulfurtransferase (EC 2.8.1.1), encoded by A193_RS02580.
- 2 Aryl thiol + Hydroperoxide ⇌ H2O + alcohol + Oxidized thiol-containing reductant (R-S-S-R) in the cytosol. thiol-containing-reductant:hydroperoxide oxidoreductase, encoded by WP_001068682.1.
- H2O + S-Methyl-3-phospho-1-thio-D-glycerate ⇌ H+ + S-Methyl-1-thio-D-glycerate + phosphate in the cytosol. S-Methyl-3-phospho-1-thio-D-glycerate phosphohydrolase, encoded by WP_000032691.1 or A193_RS02785.
- phosphate + Sulfoacetaldehyde → Acetyl phosphate + H+ + Sulfite in the cytosol. Sulfoacetaldehyde acetyltransferase (EC 2.3.3.15), encoded by A193_RS18225 or WP_001285909.1.
- ATP + GTP + H2O + sulfate → 5-adenylyl sulfate(2-) + GDP + phosphate + Diphosphate in the cytosol. Sulfate adenyltransferase (EC 2.7.7.4), encoded by A193_RS05895 and (WP_000372108.1 or A193_RS05890).
- 2-Oxoglutarate + O2 + Taurine → Aminoacetaldehyde + CO2 + H+ + Sulfite + Succinate in the cytosol. Taurine dioxygenase (EC 1.14.11.17), encoded by A193_RS18070.
- Reduced FMN + O2 + Taurine → Aminoacetaldehyde + FMN + H2O + H+ + Sulfite in the cytosol. FMN-dependent monooxygenase taurine, encoded by A193_RS15185 or WP_000055965.1.
- H2O + Phosphoadenosine phosphosulfate + Reduced thioredoxin → AMP + 2 H+ + phosphate + Sulfite + Oxidized thioredoxin in the cytosol. AMP,sulfite:thioredoxin-disulfide oxidoreductase(adenosine-5-phosphosulfate-forming) (EC 1.8.4.10), encoded by unknown gene and A193_RS05830.
- H+ + NADPH + Oxidized thioredoxin ⇌ NADP+ + Reduced thioredoxin in the cytosol. Thioredoxin reductase (EC 1.8.1.9), encoded by A193_RS15415 or WP_000537403.1.